Path2Models BMID000000141219: Phenylalanine, tyrosine and tryptophan biosynthesis
Organism: Staphylococcus aureus (strain Mu3 / ATCC 700698)
29 reactions and 19 genes.
The model assigns no subsystems; reactions are grouped by the KEGG pathway of their KEGG reaction, so a group may be only a fragment of its pathway. Arrows are two-way because the pipeline did not curate directions.

1. L-serine hydro-lyase [adding 1-C-(indol-3-yl)glycerol 3-phosphate; L-tryptophan and glyceraldehyde-3-phosphate-forming], EC 4.2.1.20
   H2O + D-glyceraldehyde 3-phosphate + L-tryptophan zwitterion ⇌ L-serine + (1S,2R)-1-C-(indol-3-yl)glycerol 3-phosphate(2-)  (intracellular)
   Genes: SAHV_1360 or SAHV_1361

2. (1S,2R)-1-C-(indol-3-yl)glycerol 3-phosphate D-glyceraldehyde-3-phosphate-lyase, EC 4.1.2.8, 4.2.1.20
   indole + D-glyceraldehyde 3-phosphate ⇌ (1S,2R)-1-C-(indol-3-yl)glycerol 3-phosphate(2-)  (intracellular)
   Genes: SAHV_1361

3. 1-(2-Carboxyphenylamino)-1-deoxy-D-ribulose-5-phosphate carboxy-lyase(cyclizing), EC 4.1.1.48
   H(+) + 1-(2-carboxylatophenylamino)-1-deoxy-D-ribulose 5-phosphate(3-) ⇌ CO(2) + H2O + (1S,2R)-1-C-(indol-3-yl)glycerol 3-phosphate(2-)  (intracellular)
   Genes: SAHV_1358

4. prephenate hydro-lyase (decarboxylating; phenylpyruvate-forming), EC 1.3.1.12, 4.2.1.51, 4.2.1.91
   H(+) + prephenate ⇌ CO(2) + H2O + keto-phenylpyruvate  (intracellular)
   Genes: SAHV_1900

5. L-arogenate hydro-lyase (decarboxylating; L-phenylalanine-forming), EC 4.2.1.51, 4.2.1.91
   H(+) + L-arogenate(1-) ⇌ CO(2) + H2O + L-phenylalanine  (intracellular)
   Genes: SAHV_1900

6. Prephenate:NAD+ oxidoreductase(decarboxylating), EC 1.3.1.12, 1.3.1.43, 1.3.1.52
   prephenate + NAD(+) ⇌ NADH(2-) + CO(2) + 3-(4-hydroxyphenyl)pyruvate  (intracellular)
   Genes: SAHV_1353

7. L-tyrosine:2-oxoglutarate aminotransferase, EC 2.6.1.1, 2.6.1.5, 2.6.1.57, 2.6.1.9
   2-oxoglutarate + L-tyrosine zwitterion ⇌ 3-(4-hydroxyphenyl)pyruvate + L-glutamate  (intracellular)
   Genes: SAHV_0721 or SAHV_2661

8. Prephenate:NADP+ oxidoreductase(decarboxylating), EC 1.3.1.13, 1.3.1.43
   CO(2) + 3-(4-hydroxyphenyl)pyruvate + NADPH ⇌ NADP(+) + prephenate  (intracellular)
   Genes: SAHV_1353

9. Shikimate:NADP+ 3-oxidoreductase, EC 1.1.1.25, 1.1.1.282
   H(+) + NADPH + 3-Dehydroshikimate ⇌ NADP(+) + shikimate  (intracellular)
   Genes: SAHV_1583

10. ATP:shikimate 3-phosphotransferase, EC 2.7.1.71
   H(+) + 3-phosphoshikimate + ADP ⇌ ATP + shikimate  (intracellular)
   Genes: SAHV_1525

11. Shikimate:pyrroloquinoline-quinone 3-oxidoreductase, EC 1.1.5.8, 1.1.99.25
   3-Dehydroshikimate + pyrroloquinoline quinol(3-) ⇌ pyrroloquinoline quinone + shikimate  (intracellular)
   Genes: SAHV_1583

12. shikimate:NAD+ 3-oxidoreductase, EC 1.1.1.-, 1.1.1.25, 1.1.1.282
   H(+) + NADH(2-) + 3-Dehydroshikimate ⇌ shikimate + NAD(+)  (intracellular)
   Genes: SAHV_1583

13. L-phenylalanine:NAD+ oxidoreductase (deaminating), EC 1.4.1.20, 1.4.1.9
   H2O + NAD(+) + L-phenylalanine ⇌ H(+) + NADH(2-) + NH4(+) + keto-phenylpyruvate  (intracellular)
   Genes: SAHV_0721 or SAHV_2661

14. chorismate pyruvate-lyase (amino-accepting; anthranilate-forming), EC 4.1.3.27
   H(+) + anthranilate + H2O + pyruvate ⇌ NH4(+) + chorismate(2-)  (intracellular)
   Genes: SAHV_1355 or SAHV_1356

15. 5-O-(1-Carboxyvinyl)-3-phosphoshikimate phosphate-lyase (chorismate-forming), EC 4.2.3.5
   chorismate(2-) + phosphate ⇌ 5-O-(1-carboxylatovinyl)-3-phosphonatoshikimate  (intracellular)
   Genes: SAHV_1454

16. Phosphoenolpyruvate:3-phosphoshikimate 5-O-(1-carboxyvinyl)-transferase, EC 2.5.1.19
   3-phosphoshikimate + phosphoenolpyruvate ⇌ 5-O-(1-carboxylatovinyl)-3-phosphonatoshikimate + phosphate  (intracellular)
   Genes: SAHV_1452

17. Chorismate pyruvate-lyase (amino-accepting), EC 4.1.3.27
   H(+) + anthranilate + pyruvate + L-glutamate ⇌ chorismate(2-) + L-glutamine zwitterion  (intracellular)
   Genes: SAHV_1355 or SAHV_1356

18. Chorismate pyruvatemutase, EC 5.4.99.5
   chorismate(2-) ⇌ prephenate  (intracellular)
   Genes: SAHV_1630 or SAHV_1723

19. L-Phenylalanine:oxygen oxidoreductase (deaminating), EC 1.4.3.2
   H2O + dioxygen + L-phenylalanine ⇌ NH4(+) + keto-phenylpyruvate + hydrogen peroxide  (intracellular)
   Genes: SAHV_0721 or SAHV_2661

20. L-Tyrosine:oxygen oxidoreductase (deaminating), EC 1.4.3.2
   H(+) + H2O + dioxygen + L-tyrosine zwitterion ⇌ H(+) + NH4(+) + 3-(4-hydroxyphenyl)pyruvate + hydrogen peroxide  (intracellular)
   Genes: SAHV_0721 or SAHV_2661

21. L-tyrosine:pyruvate aminotransferase, EC 2.6.1.58
   pyruvate + L-tyrosine zwitterion ⇌ 3-(4-hydroxyphenyl)pyruvate + L-alanine zwitterion  (intracellular)
   Genes: SAHV_0721 or SAHV_2661

22. L-phenylalanine:pyruvate aminotransferase, EC 2.6.1.58
   pyruvate + L-phenylalanine ⇌ keto-phenylpyruvate + L-alanine zwitterion  (intracellular)
   Genes: SAHV_0721 or SAHV_2661

23. L-Phenylalanine:2-oxoglutarate aminotransferase, EC 2.6.1.1, 2.6.1.24, 2.6.1.42, 2.6.1.5, 2.6.1.57, 2.6.1.58, 2.6.1.60, 2.6.1.7, 2.6.1.9
   2-oxoglutarate + L-phenylalanine ⇌ keto-phenylpyruvate + L-glutamate  (intracellular)
   Genes: SAHV_0721 or SAHV_2661

24. L-serine hydro-lyase (adding indole; L-tryptophan-forming), EC 4.2.1.122, 4.2.1.20
   H2O + L-tryptophan zwitterion ⇌ indole + L-serine  (intracellular)
   Genes: SAHV_1360 or SAHV_1361

25. Phosphoenolpyruvate:D-erythrose-4-phosphate C-(1-carboxyvinyl)transferase (phosphate hydrolysing, 2-carboxy-2-oxoethyl-forming), EC 2.5.1.54, 4.1.2.15
   H2O + D-erythrose 4-phosphate(2-) + phosphoenolpyruvate ⇌ 7-phospho-2-dehydro-3-deoxy-D-arabino-heptonate + phosphate  (intracellular)
   Genes: SAHV_1723

26. 2-Dehydro-3-deoxy-D-arabino-heptonate 7-phosphate phosphate-lyase (cyclyzing), EC 4.2.3.4, 4.6.1.3
   (-)-3-dehydroquinate + phosphate ⇌ 7-phospho-2-dehydro-3-deoxy-D-arabino-heptonate  (intracellular)
   Genes: SAHV_1453

27. N-(5-Phospho-D-ribosyl)anthranilate:pyrophosphate phosphoribosyl-transferase, EC 2.4.2.18
   anthranilate + 5-phosphoribosyl diphosphate ⇌ diphosphate(3-) + N-(5-phosphonato-beta-D-ribosyl)anthranilate  (intracellular)
   Genes: SAHV_1357

28. N-(5-Phospho-beta-D-ribosyl)anthranilate ketol-isomerase, EC 5.3.1.24
   N-(5-phosphonato-beta-D-ribosyl)anthranilate ⇌ 1-(2-carboxylatophenylamino)-1-deoxy-D-ribulose 5-phosphate(3-)  (intracellular)
   Genes: SAHV_1359

29. 3-Dehydroquinate hydro-lyase, EC 4.2.1.10
   H2O + 3-Dehydroshikimate ⇌ (-)-3-dehydroquinate  (intracellular)
   Genes: SAHV_0825